A KEGG organism pathway
Organism: Qipengyuania soli (Prokaryotes > Bacteria > Alphaproteobacteria > Qipengyuania) (part 2 of 3)
Projected from a reference pathway through KEGG orthologs, so not all of it need apply to this organism.

[Reaction sequence 16]
2) (S)-4-Amino-5-oxopentanoate <=> 5-Aminolevulinate. Reaction R02272 (IRL76_11215), as in step 3 of reaction sequence 12.
3) 5-Aminolevulinate <=> Porphobilinogen. Reaction R00036 (hemB), as in step 4 of reaction sequence 12.
4) Porphobilinogen <=> Hydroxymethylbilane. Reaction R00084 (hemC), as in step 5 of reaction sequence 12.
5) Hydroxymethylbilane <=> Uroporphyrinogen III. Reaction R03165 (IRL76_08935), as in step 6 of reaction sequence 12.
6) Uroporphyrinogen III <=> Precorrin 2. 2 S-Adenosyl-L-methionine + Uroporphyrinogen III <=> 2 S-Adenosyl-L-homocysteine + Precorrin 2 (R03194, EC 2.1.1.107). Catalysed by uroporphyrin-III C-methyltransferase / precorrin-2 dehydrogenase / sirohydrochlorin ferrochelatase: IRL76_02425; uroporphyrin-III C-methyltransferase: cobA (IRL76_02215).
7) Precorrin 2 <=> Sirohydrochlorin. Precorrin 2 + NAD+ <=> Sirohydrochlorin + NADH + H+ (R03947, EC 1.3.1.76). Catalysed by uroporphyrin-III C-methyltransferase / precorrin-2 dehydrogenase / sirohydrochlorin ferrochelatase: IRL76_02425.
8) Sirohydrochlorin <=> Siroheme. Siroheme + 2 H+ <=> Fe2+ + Sirohydrochlorin (R02864, EC 4.99.1.4). Catalysed by uroporphyrin-III C-methyltransferase / precorrin-2 dehydrogenase / sirohydrochlorin ferrochelatase: IRL76_02425.

[Reaction sequence 17 (genes listed for only part of it)]
1) Chorismate <=> 4-Hydroxybenzoate. Reaction R01302. No gene is listed for this step.
2) 4-Hydroxybenzoate + all-trans-Polyprenyl diphosphate <=> 4-Hydroxy-3-polyprenylbenzoate. all-trans-Polyprenyl diphosphate + 4-Hydroxybenzoate <=> 4-Hydroxy-3-polyprenylbenzoate + Diphosphate (R05000, EC 2.5.1.39). Catalysed by 4-hydroxybenzoate polyprenyltransferase: IRL76_03375.
3) 4-Hydroxy-3-polyprenylbenzoate <=> 2-Polyprenylphenol. Reaction R04985. No gene is listed for this step.
4) 2-Polyprenylphenol <=> 2-Polyprenyl-6-hydroxyphenol. Reaction R08768. No gene is listed for this step.
5) 2-Polyprenyl-6-hydroxyphenol <=> 2-Polyprenyl-6-methoxyphenol. 2-Polyprenyl-6-hydroxyphenol + S-Adenosyl-L-methionine <=> 2-Polyprenyl-6-methoxyphenol + S-Adenosyl-L-homocysteine (R08769, EC 2.1.1.222). Catalysed by 2-polyprenyl-6-hydroxyphenyl methylase / 3-demethylubiquinone-9 3-methyltransferase: ubiG (IRL76_11320).
6) 2-Polyprenyl-6-methoxyphenol <=> 2-Methoxy-6-all-trans-polyprenyl-1,4-benzoquinol. 2-Polyprenyl-6-methoxyphenol + Oxygen <=> 2-Methoxy-6-all-trans-polyprenyl-1,4-benzoquinol + H2O (R12658, EC 1.14.13.-). Catalysed by 2-octaprenyl-6-methoxyphenol hydroxylase: IRL76_08925.
7) 2-Methoxy-6-all-trans-polyprenyl-1,4-benzoquinol <=> 5-Methoxy-2-methyl-3-(all-trans-polyprenyl)benzene-1,4-diol. S-Adenosyl-L-methionine + 2-Methoxy-6-all-trans-polyprenyl-1,4-benzoquinol <=> S-Adenosyl-L-homocysteine + 5-Methoxy-2-methyl-3-(all-trans-polyprenyl)benzene-1,4-diol (R09737, EC 2.1.1.201). Catalysed by demethylmenaquinone methyltransferase / 2-methoxy-6-polyprenyl-1,4-benzoquinol methylase: IRL76_14390.
8) 5-Methoxy-2-methyl-3-(all-trans-polyprenyl)benzene-1,4-diol <=> 3-Demethylubiquinol. 5-Methoxy-2-methyl-3-(all-trans-polyprenyl)benzene-1,4-diol + Reduced acceptor + Oxygen <=> 3-Demethylubiquinol + Acceptor + H2O (R12067, EC 1.14.99.60). Catalysed by 3-demethoxyubiquinol 3-hydroxylase: IRL76_12550.
9) 3-Demethylubiquinol <=> Ubiquinol. S-Adenosyl-L-methionine + 3-Demethylubiquinol <=> S-Adenosyl-L-homocysteine + Ubiquinol (R12657, EC 2.1.1.64). Catalysed by 2-polyprenyl-6-hydroxyphenyl methylase / 3-demethylubiquinone-9 3-methyltransferase: ubiG.

[Reaction sequence 18 (genes listed for only part of it)]
1) Ammonia <=> L-Glutamine. ATP + L-Glutamate + Ammonia <=> ADP + Orthophosphate + L-Glutamine (R00253, EC 6.3.1.2). Catalysed by glutamine synthetase: glnA (IRL76_01980), IRL76_11210, IRL76_11225.
2) L-Glutamine <=> Carbamoyl phosphate. 2 ATP + L-Glutamine + HCO3- + H2O <=> 2 ADP + Orthophosphate + L-Glutamate + Carbamoyl phosphate (R00575, EC 6.3.5.5). Catalysed by carbamoyl-phosphate synthase large subunit: carB (IRL76_05130); carbamoyl-phosphate synthase small subunit: carA (IRL76_05125).
3) Carbamoyl phosphate <=> L-Citrulline. Carbamoyl phosphate + L-Ornithine <=> Orthophosphate + L-Citrulline (R01398, EC 2.1.3.3). Catalysed by ornithine carbamoyltransferase: argF (IRL76_12035).
4) L-Citrulline <=> N-(L-Arginino)succinate. ATP + L-Citrulline + L-Aspartate <=> AMP + Diphosphate + N-(L-Arginino)succinate (R01954, EC 6.3.4.5). Catalysed by argininosuccinate synthase: IRL76_07535.
5) N-(L-Arginino)succinate <=> L-Arginine. N-(L-Arginino)succinate <=> Fumarate + L-Arginine (R01086, EC 4.3.2.1). Catalysed by argininosuccinate lyase: argH (IRL76_02440).
6) L-Arginine <=> CO2 + Ammonia. Reaction R13308. No gene is listed for this step.

[Reaction sequence 19]
1) Dimethylallyl diphosphate + Isopentenyl diphosphate <=> Geranyl diphosphate. Dimethylallyl diphosphate + Isopentenyl diphosphate <=> Diphosphate + Geranyl diphosphate (R01658, EC 2.5.1.1). Catalysed by farnesyl diphosphate synthase: IRL76_04985; geranylgeranyl diphosphate synthase, type II: IRL76_00615.
2) Geranyl diphosphate + Isopentenyl diphosphate <=> trans,trans-Farnesyl diphosphate. Geranyl diphosphate + Isopentenyl diphosphate <=> Diphosphate + trans,trans-Farnesyl diphosphate (R02003, EC 2.5.1.10). Catalysed by farnesyl diphosphate synthase: IRL76_04985; geranylgeranyl diphosphate synthase, type II: IRL76_00615.
3) trans,trans-Farnesyl diphosphate + Isopentenyl diphosphate <=> Geranylgeranyl diphosphate. trans,trans-Farnesyl diphosphate + Isopentenyl diphosphate <=> Diphosphate + Geranylgeranyl diphosphate (R02061, EC 2.5.1.29). Catalysed by geranylgeranyl diphosphate synthase, type II: IRL76_00615.

[Reaction sequence 20 (genes listed for only part of it)]
1) L-Valine <=> 3-Methyl-2-oxobutanoic acid. Reaction R01214 (IRL76_04245, IRL76_05670), as in step 5 of reaction sequence 1.
2) 3-Methyl-2-oxobutanoic acid <=> 2-Dehydropantoate. 5,10-Methylenetetrahydrofolate + 3-Methyl-2-oxobutanoic acid + H2O <=> Tetrahydrofolate + 2-Dehydropantoate (R01226, EC 2.1.2.11). Catalysed by 3-methyl-2-oxobutanoate hydroxymethyltransferase: panB (IRL76_04730).
3) 2-Dehydropantoate <=> (R)-Pantoate. Reaction R02472. No gene is listed for this step.
4) New starting compound: L-Aspartate <=> beta-Alanine. Reaction R00489. No gene is listed for this step.
5) (R)-Pantoate + beta-Alanine <=> Pantothenate. ATP + (R)-Pantoate + beta-Alanine <=> AMP + Diphosphate + Pantothenate (R02473, EC 6.3.2.1). Catalysed by pantoate--beta-alanine ligase: IRL76_12265.

[Reaction sequence 21 (genes listed for only part of it)]
1) Lycopene <=> delta-Carotene. Reaction R06963. No gene is listed for this step.
2) delta-Carotene <=> alpha-Carotene (R06962, EC 5.5.1.19). Catalysed by lycopene beta-cyclase: crtY.
3) alpha-Carotene <=> Zeinoxanthin. alpha-Carotene + 2 Reduced ferredoxin + H+ + Oxygen <=> Zeinoxanthin + 2 Oxidized ferredoxin + H2O (R07530, EC 1.14.15.24). Catalysed by beta-carotene 3-hydroxylase: IRL76_09365.
4) Zeinoxanthin <=> Lutein. Reaction R07531. No gene is listed for this step.

[Further reactions]
* 3-Oxo-OPC8-CoA <=> OPC6-CoA. OPC6-CoA + Acetyl-CoA <=> CoA + 3-Oxo-OPC8-CoA (R07891, EC 2.3.1.16). Catalysed by acetyl-CoA acyltransferase: IRL76_01805, IRL76_13625.
* 3-Oxo-OPC6-CoA <=> OPC4-CoA. OPC4-CoA + Acetyl-CoA <=> CoA + 3-Oxo-OPC6-CoA (R07895, EC 2.3.1.16). Catalysed by acetyl-CoA acyltransferase: IRL76_01805, IRL76_13625.
* 3-Oxo-OPC4-CoA <=> (+)-7-Isojasmonic acid CoA. (+)-7-Isojasmonic acid CoA + Acetyl-CoA <=> CoA + 3-Oxo-OPC4-CoA (R07899, EC 2.3.1.16). Catalysed by acetyl-CoA acyltransferase: IRL76_01805, IRL76_13625.
* Acetyl-CoA <=> Acetoacetyl-CoA. 2 Acetyl-CoA <=> CoA + Acetoacetyl-CoA (R00238, EC 2.3.1.16, 2.3.1.9). Catalysed by acetyl-CoA C-acetyltransferase: IRL76_01805, IRL76_04210, IRL76_06140, IRL76_09035, IRL76_13625, IRL76_13685.
* 2-Phosphoglycolate <=> Glycolate. 2-Phosphoglycolate + H2O <=> Glycolate + Orthophosphate (R01334, EC 3.1.3.18). Catalysed by phosphoglycolate phosphatase: IRL76_01645, IRL76_08610.
* Glycine <=> L-Serine. 5,10-Methylenetetrahydrofolate + Glycine + H2O <=> Tetrahydrofolate + L-Serine (R00945, EC 2.1.2.1). Catalysed by glycine hydroxymethyltransferase: IRL76_05090.
* Hydroxypyruvate <=> D-Glycerate. D-Glycerate + NAD+ <=> Hydroxypyruvate + NADH + H+ (R01388, EC 1.1.1.26). Catalysed by glyoxylate reductase: IRL76_06165.
* D-Glycerate <=> 3-Phospho-D-glycerate. ATP + D-Glycerate <=> ADP + 3-Phospho-D-glycerate (R01514, EC 2.7.1.31). Catalysed by D-glycerate 3-kinase: IRL76_14180.
* Glycine <=> Ammonia. Glycine + Tetrahydrofolate + NAD+ <=> 5,10-Methylenetetrahydrofolate + Ammonia + CO2 + NADH + H+ (R01221, EC 1.4.1.27). Catalysed by glycine cleavage system P protein (glycine dehydrogenase) subunit 1: gcvPA (IRL76_00895); glycine cleavage system P protein (glycine dehydrogenase) subunit 2: gcvPB (IRL76_00900); dihydrolipoyl dehydrogenase: lpdA (IRL76_05660), lpdA (IRL76_07650); glycine cleavage system T protein (aminomethyltransferase): gcvT (IRL76_00885); glycine cleavage system H protein: gcvH (IRL76_00890), IRL76_11110.
* Demethylmenaquinol <=> Menaquinol. Demethylmenaquinol + S-Adenosyl-L-methionine <=> Menaquinol + S-Adenosyl-L-homocysteine (R09736, EC 2.1.1.163). Catalysed by demethylmenaquinone methyltransferase / 2-methoxy-6-polyprenyl-1,4-benzoquinol methylase: IRL76_14390.
* D-Fructose 6-phosphate <=> D-Mannose 6-phosphate. D-Mannose 6-phosphate <=> D-Fructose 6-phosphate (R00772, EC 5.3.1.8). Catalysed by mannose-6-phosphate isomerase: IRL76_07205; mannose-1-phosphate guanylyltransferase / mannose-6-phosphate isomerase: IRL76_07200.
* D-Mannose 6-phosphate <=> D-Mannose 1-phosphate (R01818, EC 5.4.2.8). Catalysed by phosphomannomutase: IRL76_12250.
* D-Mannose 1-phosphate <=> GDP-mannose. GTP + D-Mannose 1-phosphate <=> Diphosphate + GDP-mannose (R00885, EC 2.7.7.13). Catalysed by mannose-1-phosphate guanylyltransferase / mannose-6-phosphate isomerase: IRL76_07200.
* Glycine <=> 5-Aminolevulinate. Succinyl-CoA + Glycine <=> 5-Aminolevulinate + CoA + CO2 (R00830, EC 2.3.1.37). Catalysed by 5-aminolevulinate synthase: hemA (IRL76_08075).
* Anthraniloyl-CoA <=> 2-Methylquinolin-4-ol. Anthraniloyl-CoA + 2 Malonyl-CoA <=> 2-Methylquinolin-4-ol + 3 CO2 + 3 CoA (R12049, EC 2.3.1.-). Catalysed by acyl carrier protein: IRL76_04005, IRL76_11950.
* Indoleglycerol phosphate <=> Indole. Indoleglycerol phosphate <=> Indole + D-Glyceraldehyde 3-phosphate (R02340, EC 4.2.1.20). Catalysed by tryptophan synthase alpha chain: IRL76_07115; tryptophan synthase beta chain: trpB.
* L-Methionine <=> S-Adenosyl-L-methionine. Orthophosphate + Diphosphate + S-Adenosyl-L-methionine <=> ATP + L-Methionine + H2O (R00177, EC 2.5.1.6). Catalysed by S-adenosylmethionine synthetase: IRL76_11715.
* L-Tryptophan <=> 7-Chloro-L-tryptophan. L-Tryptophan + FADH2 + Cl- + Oxygen + H+ <=> 7-Chloro-L-tryptophan + FAD + 2 H2O (R09570, EC 1.14.19.9). Catalysed by tryptophan 7-halogenase: IRL76_09065, IRL76_09525.
* L-Serine <=> O-Acetyl-L-serine. L-Serine + Acetyl-CoA <=> O-Acetyl-L-serine + CoA (R00586, EC 2.3.1.30). Catalysed by serine O-acetyltransferase: IRL76_08640.
* Canthaxanthin <=> Phoenicoxanthin. Canthaxanthin + 2 Reduced ferredoxin + H+ + Oxygen <=> Phoenicoxanthin + 2 Oxidized ferredoxin + H2O (R07568, EC 1.14.15.24). Catalysed by beta-carotene 3-hydroxylase: IRL76_09365.
* Phoenicoxanthin <=> Astaxanthin. Phoenicoxanthin + 2 Reduced ferredoxin + H+ + Oxygen <=> Astaxanthin + 2 Oxidized ferredoxin + H2O (R07572, EC 1.14.15.24). Catalysed by beta-carotene 3-hydroxylase: IRL76_09365.
* L-Arogenate <=> L-Phenylalanine. L-Arogenate <=> L-Phenylalanine + H2O + CO2 (R00691, EC 4.2.1.51). Catalysed by prephenate dehydratase: IRL76_00150.
* L-Glutamate + L-Cysteine => gamma-L-Glutamyl-L-cysteine. ATP + L-Glutamate + L-Cysteine <=> ADP + Orthophosphate + gamma-L-Glutamyl-L-cysteine (R00894, EC 6.3.2.2). Catalysed by glutamate---cysteine ligase: IRL76_03365.
* L-Histidine => Hercynine. L-Histidine + 3 S-Adenosyl-L-methionine + H+ <=> Hercynine + 3 S-Adenosyl-L-homocysteine (R01169, EC 2.1.1.44). Catalysed by L-histidine Nalpha-methyltransferase: egtD (IRL76_08215).
* trans,trans-Farnesyl diphosphate <=> di-trans,poly-cis-Undecaprenyl diphosphate. trans,trans-Farnesyl diphosphate + 8 Isopentenyl diphosphate <=> di-trans,poly-cis-Undecaprenyl diphosphate + 8 Diphosphate (R06447, EC 2.5.1.31). Catalysed by undecaprenyl diphosphate synthase: uppS (IRL76_03810).
* trans,trans-Farnesyl diphosphate <=> all-trans-Octaprenyl diphosphate. trans,trans-Farnesyl diphosphate + 5 Isopentenyl diphosphate <=> all-trans-Octaprenyl diphosphate + 5 Diphosphate (R09248, EC 2.5.1.90). Catalysed by octaprenyl-diphosphate synthase: IRL76_03685.
* Acyl-carrier protein + Malonyl-CoA <=> Malonyl-[acyl-carrier protein]. Malonyl-CoA + Acyl-carrier protein <=> CoA + Malonyl-[acyl-carrier protein] (R01626, EC 2.3.1.39). Catalysed by [acyl-carrier-protein] S-malonyltransferase: fabD (IRL76_06800).
* Acetyl-CoA <=> Malonyl-CoA. ATP + Acetyl-CoA + HCO3- <=> ADP + Orthophosphate + Malonyl-CoA (R00742, EC 6.4.1.2). Catalysed by acetyl-CoA carboxylase, biotin carboxylase subunit: accC (IRL76_03570); acetyl-CoA carboxylase carboxyl transferase subunit alpha: IRL76_04340; acetyl-CoA carboxylase carboxyl transferase subunit beta: IRL76_07120; acetyl-CoA carboxylase biotin carboxyl carrier protein: IRL76_03575.
* Acetaldehyde <=> Acetate. Acetaldehyde + NAD+ + H2O <=> Acetate + NADH + H+ (R00710, EC 1.2.1.3). Catalysed by aldehyde dehydrogenase (NAD+): IRL76_10905.
* Acetate <=> Acetyl-CoA. ATP + Acetate + CoA <=> AMP + Diphosphate + Acetyl-CoA (R00235, EC 6.2.1.1). Catalysed by acetyl-CoA synthetase: acs (IRL76_00770).
* Propanoyl-CoA + Acetyl-CoA <=> 2-Methylacetoacetyl-CoA. Propanoyl-CoA + Acetyl-CoA <=> CoA + 2-Methylacetoacetyl-CoA (R00927, EC 2.3.1.16). Catalysed by acetyl-CoA acyltransferase: IRL76_01805, IRL76_13625.
* cis-beta-D-Glucosyl-2-hydroxycinnamate <=> cis-2-Hydroxycinnamate. cis-beta-D-Glucosyl-2-hydroxycinnamate + H2O <=> cis-2-Hydroxycinnamate + D-Glucose (R04998, EC 3.2.1.21). Catalysed by beta-glucosidase: IRL76_00850, IRL76_09540.
* Acetaldehyde <=> Acetate. Acetaldehyde + NADP+ + H2O <=> Acetate + NADPH + H+ (R00711, EC 1.2.1.-). Catalysed by aldehyde dehydrogenase: IRL76_09090.
* Malonyl-CoA <=> Dodecanoyl-[acyl-carrier protein]. Malonyl-CoA + Acetyl-CoA <=> Dodecanoyl-[acyl-carrier protein] (R11671). Catalysed by 3-oxoacyl-[acyl-carrier protein] reductase: IRL76_06615, fabG (IRL76_06795), IRL76_06845, IRL76_09505; enoyl-[acyl-carrier protein] reductase I: fabI (IRL76_12530); [acyl-carrier-protein] S-malonyltransferase: fabD.
* Oxaloacetate <=> Phosphoenolpyruvate. ATP + Oxaloacetate <=> ADP + Phosphoenolpyruvate + CO2 (R00341, EC 4.1.1.49). Catalysed by phosphoenolpyruvate carboxykinase (ATP): IRL76_02600.
* Pyruvate <=> Phosphoenolpyruvate. ATP + Pyruvate <=> ADP + Phosphoenolpyruvate (R00200, EC 2.7.1.40). Catalysed by pyruvate kinase: pyk (IRL76_11395).
* Pyruvate <=> Acetyl-CoA. Pyruvate + CoA + NAD+ <=> Acetyl-CoA + CO2 + NADH + H+ (R00209, EC 1.2.1.104). Catalysed by pyruvate dehydrogenase E1 component subunit alpha: pdhA (IRL76_05870); pyruvate dehydrogenase E1 component subunit beta: IRL76_05865; dihydrolipoyl dehydrogenase: lpdA; pyruvate dehydrogenase E2 component (dihydrolipoyllysine-residue acetyltransferase): IRL76_05645.
* Pyruvate <=> Acetyl-CoA. 2 Reduced ferredoxin + Acetyl-CoA + CO2 + 2 H+ <=> 2 Oxidized ferredoxin + Pyruvate + CoA (R01196, EC 1.2.7.11). Catalysed by 2-oxoglutarate/2-oxoacid ferredoxin oxidoreductase subunit alpha: IRL76_06515; 2-oxoglutarate/2-oxoacid ferredoxin oxidoreductase subunit beta: IRL76_06510.
* Sinapyl alcohol <=> Syringyl lignin (R03919, EC 1.11.1.21). Catalysed by catalase-peroxidase: katG (IRL76_14465).
* L-Tyrosine <=> 3-(4-Hydroxyphenyl)pyruvate. L-Tyrosine + 2-Oxoglutarate <=> 3-(4-Hydroxyphenyl)pyruvate + L-Glutamate (R00734, EC 2.6.1.57, 2.6.1.9). Catalysed by histidinol-phosphate aminotransferase: IRL76_14330; aromatic-amino-acid transaminase: IRL76_10010.
* Coniferyl alcohol <=> Guaiacyl lignin (R02596, EC 1.11.1.21). Catalysed by catalase-peroxidase: katG.
* 4-Coumaryl alcohol <=> p-Hydroxyphenyl lignin (R04007, EC 1.11.1.21). Catalysed by catalase-peroxidase: katG.
* all-trans-Neurosporene <=> beta-Zeacarotene (R04801, EC 5.5.1.19). Catalysed by lycopene beta-cyclase: crtY.
* Dimethylallyl diphosphate <=> tRNA containing 6-isopentenyladenosine. Dimethylallyl diphosphate + tRNA adenine <=> Diphosphate + tRNA containing 6-isopentenyladenosine (R01122, EC 2.5.1.75). Catalysed by tRNA dimethylallyltransferase: miaA (IRL76_04930).
* Dimethylallyl diphosphate <=> 1-Hydroxy-2-methyl-2-butenyl 4-diphosphate. Dimethylallyl diphosphate + 2 Oxidized ferredoxin + H2O <=> 1-Hydroxy-2-methyl-2-butenyl 4-diphosphate + 2 Reduced ferredoxin + 2 H+ (R08210, EC 1.17.7.4). Catalysed by 4-hydroxy-3-methylbut-2-en-1-yl diphosphate reductase: ispH.
* Isochorismate <=> Salicylate. Isochorismate <=> Salicylate + Pyruvate (R06602, EC 4.2.99.21). Catalysed by isochorismate pyruvate lyase: IRL76_05060.
* Diacetyl <=> (S)-Acetoin. Diacetyl + NADH + H+ <=> (S)-Acetoin + NAD+ (R09078, EC 1.1.1.304). Catalysed by meso-butanediol dehydrogenase / (S,S)-butanediol dehydrogenase / diacetyl reductase: IRL76_08845.
* L-Valine <=> 3-Methyl-2-oxobutanoic acid. L-Valine + H2O + NAD+ <=> 3-Methyl-2-oxobutanoic acid + Ammonia + NADH + H+ (R01434, EC 1.4.1.9). Catalysed by leucine dehydrogenase: IRL76_03865.
* L-Isoleucine <=> (S)-3-Methyl-2-oxopentanoic acid. L-Isoleucine + NAD+ + H2O <=> (S)-3-Methyl-2-oxopentanoic acid + Ammonia + NADH + H+ (R02196, EC 1.4.1.9). Catalysed by leucine dehydrogenase: IRL76_03865.
* 2-Oxoglutarate <=> Succinyl-CoA. 2 Reduced ferredoxin + Succinyl-CoA + CO2 + 2 H+ <=> 2 Oxidized ferredoxin + 2-Oxoglutarate + CoA (R01197, EC 1.2.7.11, 1.2.7.3). Catalysed by 2-oxoglutarate/2-oxoacid ferredoxin oxidoreductase subunit alpha: IRL76_06515; 2-oxoglutarate/2-oxoacid ferredoxin oxidoreductase subunit beta: IRL76_06510.
* 2-Oxoglutarate <=> Succinyl-CoA. 2-Oxoglutarate + CoA + NAD+ <=> Succinyl-CoA + CO2 + NADH + H+ (R08549, EC 1.2.1.105). Catalysed by 2-oxoglutarate dehydrogenase E1 component: IRL76_07640; dihydrolipoyl dehydrogenase: lpdA; 2-oxoglutarate dehydrogenase E2 component (dihydrolipoamide succinyltransferase): odhB (IRL76_07645).
* L-Glutamate <=> 2-Oxoglutarate. 2 L-Glutamate + NADP+ <=> L-Glutamine + 2-Oxoglutarate + NADPH + H+ (R00114, EC 1.4.1.13). Catalysed by glutamate synthase (NADPH) large chain: gltB (IRL76_13595); glutamate synthase (NADPH) small chain: IRL76_13590.
* L-Glutamate <=> L-Glutamyl 5-phosphate. ATP + L-Glutamate <=> ADP + L-Glutamyl 5-phosphate (R00239, EC 2.7.2.11). Catalysed by glutamate 5-kinase: IRL76_02250.
* L-Glutamate <=> N-Acetyl-L-glutamate. Acetyl-CoA + L-Glutamate <=> CoA + N-Acetyl-L-glutamate (R00259, EC 2.3.1.1). Catalysed by glutamate N-acetyltransferase / amino-acid N-acetyltransferase: argJ (IRL76_04455).
* N-Acetyl-L-glutamate <=> N-Acetyl-L-glutamate 5-phosphate. ATP + N-Acetyl-L-glutamate <=> ADP + N-Acetyl-L-glutamate 5-phosphate (R02649, EC 2.7.2.8). Catalysed by acetylglutamate kinase: argB (IRL76_14025).
* Uroporphyrinogen I <=> Coproporphyrinogen I. Uroporphyrinogen I <=> Coproporphyrinogen I + 4 CO2 (R04972, EC 4.1.1.37). Catalysed by uroporphyrinogen decarboxylase: IRL76_12810.
* Heme <=> Heme O. Heme + H2O + trans,trans-Farnesyl diphosphate <=> Heme O + Diphosphate (R07411, EC 2.5.1.141). Catalysed by heme o synthase: IRL76_03215.
* Heme O <=> Heme A. Heme O + H2O + 2 Acceptor <=> Heme A + 2 Reduced acceptor (R07412, EC 1.17.99.9). Catalysed by heme a synthase: IRL76_12970.
* 3-Phospho-D-glycerate <=> 3-Phospho-D-glyceroyl phosphate. ATP + 3-Phospho-D-glycerate <=> ADP + 3-Phospho-D-glyceroyl phosphate (R01512, EC 2.7.2.3). Catalysed by phosphoglycerate kinase: IRL76_04610.
* 3-Phospho-D-glycerate <=> 3-Phosphonooxypyruvate. 3-Phospho-D-glycerate + NAD+ <=> 3-Phosphonooxypyruvate + NADH + H+ (R01513, EC 1.1.1.95). Catalysed by D-3-phosphoglycerate dehydrogenase / 2-oxoglutarate reductase: IRL76_02365.
* L-Serine <=> Pyruvate. L-Serine <=> Pyruvate + Ammonia (R00220, EC 4.3.1.17, 4.3.1.19). Catalysed by L-serine dehydratase: IRL76_14225; threonine dehydratase: IRL76_01935, IRL76_08180.
* L-Serine <=> O-Phospho-L-serine. O-Phospho-L-serine + H2O <=> L-Serine + Orthophosphate (R00582, EC 3.1.3.3). Catalysed by phosphoserine phosphatase: serB (IRL76_04935).
* O-Phospho-L-serine <=> 3-Phosphonooxypyruvate. O-Phospho-L-serine + 2-Oxoglutarate <=> 3-Phosphonooxypyruvate + L-Glutamate (R04173, EC 2.6.1.52). Catalysed by phosphoserine aminotransferase: IRL76_02360.
* L-Cystathionine <=> L-Homocysteine. L-Cystathionine + H2O <=> L-Homocysteine + Ammonia + Pyruvate (R01286, EC 4.4.1.13). Catalysed by cysteine-S-conjugate beta-lyase: metC (IRL76_02205).
* L-Homocysteine <=> L-Methionine. 5-Methyltetrahydrofolate + L-Homocysteine <=> Tetrahydrofolate + L-Methionine (R00946, EC 2.1.1.13). Catalysed by 5-methyltetrahydrofolate--homocysteine methyltransferase: metH (IRL76_00870).
* 2-(2'-Methylthio)ethylmalic acid <=> 3-(2'-Methylthio)ethylmalic acid (R08620, EC 4.2.1.170). Catalysed by 3-isopropylmalate/(R)-2-methylmalate dehydratase large subunit: leuC.
* 2-Oxo-5-methylthiopentanoic acid <=> Homomethionine. 2-Oxo-5-methylthiopentanoic acid + L-Amino acid <=> Homomethionine + 2-Oxo acid (R08622, EC 2.6.1.-). Catalysed by branched-chain amino acid aminotransferase: IRL76_04245, IRL76_05670.
* 2-Phospho-D-glycerate <=> Phosphoenolpyruvate. 2-Phospho-D-glycerate <=> Phosphoenolpyruvate + H2O (R00658, EC 4.2.1.11). Catalysed by enolase 1/2/3: eno (IRL76_05175).
* 2-Phospho-D-glycerate <=> 3-Phospho-D-glycerate (R01518, EC 5.4.2.11). Catalysed by 2,3-bisphosphoglycerate-dependent phosphoglycerate mutase: gpmA (IRL76_12400).
* Ammonia <=> L-Glutamine. L-Glutamine + H2O <=> L-Glutamate + Ammonia (R00256, EC 3.5.1.2, 6.3.5.5). Catalysed by carbamoyl-phosphate synthase large subunit: carB; carbamoyl-phosphate synthase small subunit: carA; phosphoribosylformylglycinamidine synthase subunit PurQ / glutaminase: purQ (IRL76_02880).
* L-Proline <=> (S)-1-Pyrroline-5-carboxylate. L-Proline + NAD+ <=> (S)-1-Pyrroline-5-carboxylate + NADH + H+ (R01248, EC 1.5.1.2). Catalysed by pyrroline-5-carboxylate reductase: IRL76_06695.
* L-Proline <=> (S)-1-Pyrroline-5-carboxylate. L-Proline + NADP+ <=> (S)-1-Pyrroline-5-carboxylate + NADPH + H+ (R01251, EC 1.5.1.2). Catalysed by pyrroline-5-carboxylate reductase: IRL76_06695.
* L-Proline <=> (S)-1-Pyrroline-5-carboxylate. L-Proline + Quinone <=> (S)-1-Pyrroline-5-carboxylate + Hydroquinone (R01253, EC 1.5.5.2). Catalysed by RHH-type transcriptional regulator, proline utilization regulon repressor / proline dehydrogenase / delta 1-pyrroline-5-carboxylate dehydrogenase: putA (IRL76_13960).
* ATP + Glycerol <=> ADP + sn-Glycerol 3-phosphate (R00847, EC 2.7.1.30). Catalysed by glycerol kinase: IRL76_01265.
* Links D-Glyceraldehyde and D-Glycerate. D-Glyceraldehyde + NAD+ + H2O <=> D-Glycerate + NADH + H+ (R01752, EC 1.2.1.3). Catalysed by aldehyde dehydrogenase (NAD+): IRL76_10905.
* CDP-diacylglycerol <=> Phosphatidylserine. CDP-diacylglycerol + L-Serine <=> CMP + Phosphatidylserine (R01800, EC 2.7.8.8). Catalysed by CDP-diacylglycerol---serine O-phosphatidyltransferase: IRL76_03765.
* Phosphatidylserine <=> Phosphatidylethanolamine. Phosphatidylserine <=> Phosphatidylethanolamine + CO2 (R02055, EC 4.1.1.65). Catalysed by phosphatidylserine decarboxylase: IRL76_03760.
* Phosphatidate <=> CDP-diacylglycerol. CTP + Phosphatidate <=> Diphosphate + CDP-diacylglycerol (R01799, EC 2.7.7.41). Catalysed by phosphatidate cytidylyltransferase: IRL76_03815.
* Phosphatidate <=> 1-Acyl-sn-glycerol 3-phosphate. Phosphatidate + CoA <=> 1-Acyl-sn-glycerol 3-phosphate + Acyl-CoA (R02241, EC 2.3.1.51). Catalysed by 1-acyl-sn-glycerol-3-phosphate acyltransferase: IRL76_14315.

The pathway described above: Biosynthesis of secondary metabolites - Qipengyuania soli
KEGG pathway qso01110
